One subsystem of ecoli_k12_genome (kshitijtandon/fisabio-gapseq-workshop), a genome-scale metabolic model of an organism or community that the file does not name: 3 reactions and 1 gene.

1. malonyl-CoA carboxy-lyase (acetyl-CoA-forming), EC 4.1.1.9
   H+ + Malonyl-CoA -> CO2 + Acetyl-CoA  (cytosol)
   Genes: NP_415613.1
   KEGG R00233; MetaNetX MNXR101412

2. Methylmalonyl-CoA carboxy-lyase, EC 4.1.1.9
   Methylmalonyl-CoA -> CO2 + Propionyl-CoA  (cytosol)
   Genes: NP_415613.1
   KEGG R05373; MetaNetX MNXR109524

3. methylmalonyl-CoA carboxy-lyase, EC 4.1.1.9
   H+ + L-methylmalonyl-CoA -> CO2 + Propionyl-CoA  (cytosol)
   Genes: NP_415613.1

Subsystem: curacin A biosynthesis